oleate biosynthesis IV (anaerobic) in an organism or community that the file does not name
Subsystem of GCA_040096145.1 (dienerlab/2026_strain_course), a genome-scale metabolic model of an organism or community that the file does not name. It holds 75 reactions and 10 genes.

1. Dodecanoyl-[acyl-carrier protein]:malonyl-CoA C-acyltransferase(decarboxylating, oxoacyl- and enoyl-reducing) (rxn05324_c0), EC 1.3.1.9
   H+ + NADH + (2E)-Dodecenoyl-[acp] -> NAD + Dodecanoyl-ACP  (cytosol)
   Genes: JBBMFH010000013_1_19 or JBBMFH010000017_1_95

2. dodecanoyl-[acyl-carrier-protein]:malonyl-[acyl-carrier-protein] C-acyltransferase (decarboxylating) (rxn05345_c0), EC 2.3.1.179, 2.3.1.41
   H+ + Dodecanoyl-ACP + Malonyl-acyl-carrierprotein- -> CO2 + 3-oxotetradecanoyl-acp + ACP  (cytosol)
   Genes: JBBMFH010000001_1_367 or JBBMFH010000002_1_157 or JBBMFH010000002_1_161 or JBBMFH010000013_1_19 or JBBMFH010000014_1_54

3. (3R)-3-Hydroxytetradecanoyl-[acyl-carrier-protein]:NADP+ oxidoreductase (rxn05342_c0), EC 1.1.1.100
   NADP + HMA <-> H+ + NADPH + 3-oxotetradecanoyl-acp  (cytosol)
   Genes: JBBMFH010000002_1_159 or JBBMFH010000013_1_19 or JBBMFH010000014_1_55

4. (3R)-3-Hydroxybutanoyl-[acyl-carrier-protein] hydro-lyase (rxn05329_c0), EC 4.2.1.59
   (R)-3-Hydroxybutanoyl-[acyl-carrier protein] -> H2O + But-2-enoyl-[acyl-carrier protein]  (cytosol)
   Genes: JBBMFH010000002_1_48 or JBBMFH010000023_1_52

5. Butyryl-[acyl-carrier protein]:malonyl-CoA C-acyltransferase(decarboxylating, oxoacyl- and enoyl-reducing) (rxn05322_c0), EC 1.3.1.9
   H+ + NADH + But-2-enoyl-[acyl-carrier protein] -> NAD + Butyryl-ACP  (cytosol)
   Genes: JBBMFH010000013_1_19 or JBBMFH010000017_1_95

6. butyryl-[acyl-carrier protein]:malonyl-[acyl-carrier-protein] C-acyltransferase (decarboxylating) (rxn05346_c0), EC 2.3.1.179, 2.3.1.41
   H+ + Butyryl-ACP + Malonyl-acyl-carrierprotein- -> CO2 + 3-Oxohexanoyl-[acp] + ACP  (cytosol)
   Genes: JBBMFH010000001_1_367 or JBBMFH010000002_1_157 or JBBMFH010000002_1_161 or JBBMFH010000013_1_19 or JBBMFH010000014_1_54

7. (3R)-3-Hydroxyhexanoyl-[acyl-carrier-protein]:NADP+ oxidoreductase (rxn05337_c0), EC 1.1.1.100
   NADP + D-3-Hydroxyhexanoyl-[acp] <-> H+ + NADPH + 3-Oxohexanoyl-[acp]  (cytosol)
   Genes: JBBMFH010000002_1_159 or JBBMFH010000013_1_19 or JBBMFH010000014_1_55

8. 3-hydroxyacyl-[acyl-carrier-protein] dehydratase (n-C4:0) (rxn07981_c0), EC 4.2.1.59
   (R)-3-Hydroxyacyl-[acyl-carrier protein] <-> H2O + But-2-enoyl-[acyl-carrier protein]  (cytosol)
   Genes: JBBMFH010000002_1_48 or JBBMFH010000023_1_52

9. (3R)-3-Hydroxybutanoyl-[acyl-carrier-protein] hydro-lyase (rxn05330_c0), EC 4.2.1.59
   D-3-Hydroxyhexanoyl-[acp] <-> H2O + (2E)-Hexenoyl-[acp]  (cytosol)
   Genes: JBBMFH010000002_1_48 or JBBMFH010000013_1_19 or JBBMFH010000023_1_52

10. Hexanoyl-[acyl-carrier protein]:malonyl-CoA C-acyltransferase(decarboxylating, oxoacyl- and enoyl-reducing) (rxn05326_c0), EC 1.3.1.9
   H+ + NADH + (2E)-Hexenoyl-[acp] -> NAD + Hexanoyl-ACP  (cytosol)
   Genes: JBBMFH010000013_1_19 or JBBMFH010000017_1_95

11. hexanoyl-[acyl-carrier protein]:malonyl-[acyl-carrier-protein] C-acyltransferase (decarboxylating) (rxn05350_c0), EC 2.3.1.179, 2.3.1.41
   H+ + Hexanoyl-ACP + Malonyl-acyl-carrierprotein- -> CO2 + 3-oxooctanoyl-acp + ACP  (cytosol)
   Genes: JBBMFH010000001_1_367 or JBBMFH010000002_1_157 or JBBMFH010000002_1_161 or JBBMFH010000013_1_19 or JBBMFH010000014_1_54

12. (3R)-3-Hydroxyoctanoyl-[acyl-carrier-protein]:NADP+ oxidoreductase (rxn05341_c0), EC 1.1.1.100
   NADP + (R)-3-Hydroxyoctanoyl-[acyl-carrier protein] <-> H+ + NADPH + 3-oxooctanoyl-acp  (cytosol)
   Genes: JBBMFH010000002_1_159 or JBBMFH010000013_1_19 or JBBMFH010000014_1_55

13. (3R)-3-Hydroxypalmitoyl-[acyl-carrier-protein] hydro-lyase (rxn05332_c0), EC 4.2.1.59
   R-3-hydroxypalmitoyl-acyl-carrierprotein- <-> H2O + (2E)-Hexadecenoyl-[acp]  (cytosol)
   Genes: JBBMFH010000002_1_48 or JBBMFH010000013_1_19 or JBBMFH010000023_1_52

14. Hexadecanoyl-[acyl-carrier protein]:malonyl-CoA C-acyltransferase(decarboxylating, oxoacyl- and enoyl-reducing) (rxn05328_c0), EC 1.3.1.9
   H+ + NADH + (2E)-Hexadecenoyl-[acp] -> NAD + hexadecanoyl-acp  (cytosol)
   Genes: JBBMFH010000013_1_19 or JBBMFH010000017_1_95

15. trans hexadecenoyl-[acp] reductase (rxn08392_c0), EC 1.3.1.9
   H+ + NADH + (2E)-Hexadecenoyl-[acp] -> NAD + Palmitoyl-ACP  (cytosol)
   Genes: JBBMFH010000017_1_95

16. 3-oxoacyl-[acyl-carrier-protein] synthase (n-C18:0) (rxn08001_c0), EC 2.3.1.179, 2.3.1.41
   H+ + Malonyl-acyl-carrierprotein- + Palmitoyl-ACP -> CO2 + ACP + 3-Oxooctadecanoyl-[acyl-carrier protein]  (cytosol)
   Genes: JBBMFH010000001_1_367 or JBBMFH010000002_1_161 or JBBMFH010000014_1_54

17. 3-oxoacyl-[acyl-carrier-protein] reductase (n-C18:0) (rxn07992_c0), EC 1.1.1.100
   H+ + NADPH + 3-Oxooctadecanoyl-[acyl-carrier protein] <-> NADP + R-3-Hydroxyoctadecanoyl-acyl-carrierprotein-  (cytosol)
   Genes: JBBMFH010000002_1_159 or JBBMFH010000014_1_55

18. 3-hydroxyacyl-[acyl-carrier-protein] dehydratase (n-C18:0) (rxn07979_c0), EC 4.2.1.59
   R-3-Hydroxyoctadecanoyl-acyl-carrierprotein- -> H2O + trans-octadec-2-enoyl-[acyl-carrier protein]  (cytosol)
   Genes: JBBMFH010000002_1_48 or JBBMFH010000023_1_52

19. (3R)-3-Hydroxybutanoyl-[acyl-carrier-protein] hydro-lyase (rxn05334_c0), EC 4.2.1.59
   (R)-3-Hydroxyoctanoyl-[acyl-carrier protein] -> H2O + (2E)-Octenoyl-[acp]  (cytosol)
   Genes: JBBMFH010000002_1_48 or JBBMFH010000013_1_19 or JBBMFH010000023_1_52

20. Octanoyl-[acyl-carrier protein]:malonyl-CoA C-acyltransferase(decarboxylating, oxoacyl- and enoyl-reducing) (rxn05325_c0), EC 1.3.1.9
   H+ + NADH + (2E)-Octenoyl-[acp] -> NAD + Octanoyl-ACP  (cytosol)
   Genes: JBBMFH010000013_1_19 or JBBMFH010000017_1_95

21. Octanoyl-[acyl-carrier protein]:malonyl-[acyl-carrier-protein] C-acyltransferase (decarboxylating) (rxn05343_c0), EC 2.3.1.179, 2.3.1.41
   H+ + Octanoyl-ACP + Malonyl-acyl-carrierprotein- -> CO2 + 3-oxodecanoyl-acp + ACP  (cytosol)
   Genes: JBBMFH010000001_1_367 or JBBMFH010000002_1_157 or JBBMFH010000002_1_161 or JBBMFH010000013_1_19 or JBBMFH010000014_1_54

22. (3R)-3-Hydroxydecanoyl-[acyl-carrier-protein]:NADP+ oxidoreductase (rxn05338_c0), EC 1.1.1.100
   H+ + NADPH + 3-oxodecanoyl-acp -> NADP + (R)-3-Hydroxydecanoyl-[acyl-carrier protein]  (cytosol)
   Genes: JBBMFH010000002_1_159 or JBBMFH010000013_1_19 or JBBMFH010000014_1_55

23. (3R)-3-Hydroxybutanoyl-[acyl-carrier-protein] hydro-lyase (rxn05333_c0), EC 4.2.1.59
   (R)-3-Hydroxydecanoyl-[acyl-carrier protein] <-> H2O + (2E)-Decenoyl-[acp]  (cytosol)
   Genes: JBBMFH010000002_1_48 or JBBMFH010000013_1_19 or JBBMFH010000023_1_52

24. Decanoyl-[acyl-carrier protein]:malonyl-CoA C-acyltransferase(decarboxylating, oxoacyl- and enoyl-reducing) (rxn05327_c0), EC 1.3.1.9
   H+ + NADH + (2E)-Decenoyl-[acp] -> NAD + Decanoyl-ACP  (cytosol)
   Genes: JBBMFH010000013_1_19 or JBBMFH010000017_1_95

25. Decanoyl-[acyl-carrier protein]:malonyl-[acyl-carrier-protein] C-acyltransferase (decarboxylating) (rxn05348_c0), EC 2.3.1.179, 2.3.1.41
   H+ + Decanoyl-ACP + Malonyl-acyl-carrierprotein- -> CO2 + 3-oxododecanoyl-acp + ACP  (cytosol)
   Genes: JBBMFH010000001_1_367 or JBBMFH010000002_1_157 or JBBMFH010000002_1_161 or JBBMFH010000013_1_19 or JBBMFH010000014_1_54

26. (3R)-3-Hydroxydodecanoyl-[acyl-carrier-protein]:NADP+ oxidoreductase (rxn05340_c0), EC 1.1.1.100
   NADP + D-3-Hydroxydodecanoyl-[acp] <-> H+ + NADPH + 3-oxododecanoyl-acp  (cytosol)
   Genes: JBBMFH010000002_1_159 or JBBMFH010000013_1_19 or JBBMFH010000014_1_55

27. (3R)-3-Hydroxypalmitoyl-[acyl-carrier-protein] hydro-lyase (rxn05335_c0), EC 4.2.1.59
   HMA <-> H2O + (2E)-Tetradecenoyl-[acp]  (cytosol)
   Genes: JBBMFH010000002_1_48 or JBBMFH010000013_1_19 or JBBMFH010000023_1_52

28. Tetradecanoyl-[acyl-carrier protein]:malonyl-CoA C-acyltransferase(decarboxylating, oxoacyl- and enoyl-reducing) (rxn05323_c0), EC 1.3.1.9
   H+ + NADH + (2E)-Tetradecenoyl-[acp] -> NAD + Myristoyl-ACP  (cytosol)
   Genes: JBBMFH010000013_1_19 or JBBMFH010000017_1_95

29. Tetradecanoyl-[acyl-carrier protein]:malonyl-[acyl-carrier-protein] C-acyltransferase (decarboxylating) (rxn05344_c0), EC 2.3.1.179, 2.3.1.41
   H+ + Myristoyl-ACP + Malonyl-acyl-carrierprotein- -> CO2 + 3-oxohexadecanoyl-acp + ACP  (cytosol)
   Genes: JBBMFH010000001_1_367 or JBBMFH010000002_1_157 or JBBMFH010000002_1_161 or JBBMFH010000013_1_19 or JBBMFH010000014_1_54

30. (3R)-3-Hydroxypalmitoyl-[acyl-carrier-protein]:NADP+ oxidoreductase (rxn05336_c0), EC 1.1.1.100
   NADP + R-3-hydroxypalmitoyl-acyl-carrierprotein- <-> H+ + NADPH + 3-oxohexadecanoyl-acp  (cytosol)
   Genes: JBBMFH010000002_1_159 or JBBMFH010000013_1_19 or JBBMFH010000014_1_55

31. (3R)-3-Hydroxybutanoyl-[acyl-carrier protein]:NADP+ oxidoreductase (rxn05339_c0), EC 1.1.1.100
   NADP + (R)-3-Hydroxybutanoyl-[acyl-carrier protein] <-> H+ + NADPH + Acetoacetyl-ACP  (cytosol)
   Genes: JBBMFH010000002_1_159 or JBBMFH010000013_1_19 or JBBMFH010000014_1_55

32. Acyl-[acyl-carrier-protein]:malonyl-[acyl-carrier-protein] C-acyltransferase (decarboxylating) (rxn05347_c0), EC 2.3.1.179, 2.3.1.41
   H+ + Malonyl-acyl-carrierprotein- + Acetyl-ACP -> CO2 + Acetoacetyl-ACP + ACP  (cytosol)
   Genes: JBBMFH010000001_1_367 or JBBMFH010000002_1_157 or JBBMFH010000002_1_161 or JBBMFH010000013_1_19 or JBBMFH010000014_1_54

33. 4-methyl-3-oxo-hexanoyl-ACP:NADP+ oxidoreductase (rxn05360_c0), EC 1.1.1.100
   H+ + NADPH + 4-methyl-3-oxo-hexanoyl-ACP <-> NADP + 4-methyl-3-hydroxy-hexanoyl-ACP  (cytosol)
   Genes: JBBMFH010000002_1_159 or JBBMFH010000014_1_55

34. 6-methyl-3-oxo-octanoyl-ACP:NADP+ oxidoreductase (rxn05364_c0), EC 1.1.1.100
   H+ + NADPH + 6-methyl-3-oxo-octanoyl-ACP <-> NADP + 6-methyl-3-hydroxy-octanoyl-ACP  (cytosol)
   Genes: JBBMFH010000002_1_159 or JBBMFH010000014_1_55

35. 8-methyl-3-oxo-decanoyl-ACP:NADP+ oxidoreductase (rxn05368_c0), EC 1.1.1.100
   H+ + NADPH + 8-methyl-3-oxo-decanoyl-ACP <-> NADP + 8-methyl-3-hydroxy-decanoyl-ACP  (cytosol)
   Genes: JBBMFH010000002_1_159 or JBBMFH010000014_1_55

36. 10-methyl-3-oxo-dodecanoyl-ACP:NADP+ oxidoreductase (rxn05372_c0), EC 1.1.1.100
   H+ + NADPH + 10-methyl-3-oxo-dodecanoyl-ACP <-> NADP + 10-methyl-3-hydroxy-dodecanoyl-ACP  (cytosol)
   Genes: JBBMFH010000002_1_159 or JBBMFH010000014_1_55

37. 12-methyl-3-oxo-tetra-decanoyl-ACP:NADP+ oxidoreductase (rxn05376_c0), EC 1.1.1.100
   H+ + NADPH + 12-methyl-3-oxo-tetra-decanoyl-ACP <-> NADP + 12-methyl-3-hydroxy-tetra-decanoyl-ACP  (cytosol)
   Genes: JBBMFH010000002_1_159 or JBBMFH010000014_1_55

38. 14-methyl-3-oxo-hexa-decanoyl-ACP:NADP+ oxidoreductase (rxn05380_c0), EC 1.1.1.100
   H+ + NADPH + 14-methyl-3-oxo-hexa-decanoyl-ACP <-> NADP + 14-methyl-3-hydroxy-hexa-decanoyl-ACP  (cytosol)
   Genes: JBBMFH010000002_1_159 or JBBMFH010000014_1_55

39. 5-methyl-3-oxo-hexanoyl-ACP:NADP+ oxidoreductase (rxn05385_c0), EC 1.1.1.100
   H+ + NADPH + 5-methyl-3-oxo-hexanoyl-ACP <-> NADP + 5-methyl-3-hydroxy-hexanoyl-ACP  (cytosol)
   Genes: JBBMFH010000002_1_159 or JBBMFH010000014_1_55

40. 7-methyl-3-oxo-octanoyl-ACP:NADP+ oxidoreductase (rxn05389_c0), EC 1.1.1.100
   H+ + NADPH + 7-methyl-3-oxo-octanoyl-ACP <-> NADP + 7-methyl-3-hydroxy-octanoyl-ACP  (cytosol)
   Genes: JBBMFH010000002_1_159 or JBBMFH010000014_1_55

41. 9-methyl-3-oxo-decanoyl-ACP:NADP+ oxidoreductase (rxn05393_c0), EC 1.1.1.100
   H+ + NADPH + 9-methyl-3-oxo-decanoyl-ACP <-> NADP + 9-methyl-3-hydroxy-decanoyl-ACP  (cytosol)
   Genes: JBBMFH010000002_1_159 or JBBMFH010000014_1_55

42. 11-methyl-3-oxo-dodecanoyl-ACP:NADP+ oxidoreductase (rxn05397_c0), EC 1.1.1.100
   H+ + NADPH + 11-methyl-3-oxo-dodecanoyl-ACP <-> NADP + 11-methyl-3-hydroxy-dodecanoyl-ACP  (cytosol)
   Genes: JBBMFH010000002_1_159 or JBBMFH010000014_1_55

43. 13-methyl-3-oxo-tetra-decanoyl-ACP:NADP+ oxidoreductase (rxn05401_c0), EC 1.1.1.100
   H+ + NADPH + 13-methyl-3-oxo-tetra-decanoyl-ACP <-> NADP + 13-methyl-3-hydroxy-tetra-decanoyl-ACP  (cytosol)
   Genes: JBBMFH010000002_1_159 or JBBMFH010000014_1_55

44. 15-methyl-3-oxo-hexa-decanoyl-ACP:NADP+ oxidoreductase (rxn05405_c0), EC 1.1.1.100
   H+ + NADPH + 15-methyl-3-oxo-hexa-decanoyl-ACP <-> NADP + 15-methyl-3-hydroxy-hexa-decanoyl-ACP  (cytosol)
   Genes: JBBMFH010000002_1_159 or JBBMFH010000014_1_55

45. 4-methyl-3-oxo-pentanoyl-ACP:NADP+ oxidoreductase (rxn05410_c0), EC 1.1.1.100
   H+ + NADPH + 4-methyl-3-oxo-pentanoyl-ACP <-> NADP + 4-methyl-3-hydroxy-pentanoyl-ACP  (cytosol)
   Genes: JBBMFH010000002_1_159 or JBBMFH010000014_1_55

46. 6-methyl-3-oxo-heptanoyl-ACP:NADP+ oxidoreductase (rxn05414_c0), EC 1.1.1.100
   H+ + NADPH + 6-methyl-3-oxo-heptanoyl-ACP <-> NADP + 6-methyl-3-hydroxy-heptanoyl-ACP  (cytosol)
   Genes: JBBMFH010000002_1_159 or JBBMFH010000014_1_55

47. 8-methyl-3-oxo-nonanoyl-ACP:NADP+ oxidoreductase (rxn05418_c0), EC 1.1.1.100
   H+ + NADPH + 8-methyl-3-oxo-nonanoyl-ACP <-> NADP + 8-methyl-3-hydroxy-nonanoyl-ACP  (cytosol)
   Genes: JBBMFH010000002_1_159 or JBBMFH010000014_1_55

48. 10-methyl-3-oxo-undecanoyl-ACP:NADP+ oxidoreductase (rxn05422_c0), EC 1.1.1.100
   H+ + NADPH + 10-methyl-3-oxo-undecanoyl-ACP <-> NADP + 10-methyl-3-hydroxy-undecanoyl-ACP  (cytosol)
   Genes: JBBMFH010000002_1_159 or JBBMFH010000014_1_55

49. 12-methyl-3-oxo-tridecanoyl-ACP:NADP+ oxidoreductase (rxn05426_c0), EC 1.1.1.100
   H+ + NADPH + 12-methyl-3-oxo-tridecanoyl-ACP <-> NADP + 12-methyl-3-hydroxy-tridecanoyl-ACP  (cytosol)
   Genes: JBBMFH010000002_1_159 or JBBMFH010000014_1_55

50. 14-methyl-3-oxo-pentadecanoyl-ACP:NADP+ oxidoreductase (rxn05430_c0), EC 1.1.1.100
   H+ + NADPH + 14-methyl-3-oxo-pentadecanoyl-ACP <-> NADP + 14-methyl-3-hydroxy-pentadecanoyl-ACP  (cytosol)
   Genes: JBBMFH010000002_1_159 or JBBMFH010000014_1_55

51. 3-Hydroxyoctodecanoyl-ACP:NADP+ oxidoreductase (rxn05461_c0), EC 1.1.1.100
   H+ + NADPH + 3-Oxooctodecanoyl-ACP <-> NADP + 3-Hydroxyoctodecanoyl-ACP  (cytosol)
   Genes: JBBMFH010000002_1_159 or JBBMFH010000014_1_55

52. acyl-[acyl-carrier-protein]:NAD+ oxidoreductase (rxn05994_c0), EC 1.3.1.9
   H+ + NADH + trans-2,3-Dehydroacyl-[acyl-carrier protein] -> NAD + Acyl-[acyl-carrier protein]  (cytosol)
   Genes: JBBMFH010000017_1_95

53. (3R)-3-Hydroxypalmitoyl-[acyl-carrier protein] hydro-lyase (rxn06698_c0), EC 4.2.1.59
   R-3-hydroxypalmitoyl-acyl-carrierprotein- <-> H2O + 2-Hexadecenoyl-[acyl-carrier protein]  (cytosol)
   Genes: JBBMFH010000002_1_48 or JBBMFH010000023_1_52

54. rxn07579 (rxn07579_c0), EC 1.3.1.9
   H+ + NADH + (2E)-Octadecenoyl-[acp] -> NAD + Stearoyl-[acyl-carrier protein]  (cytosol)
   Genes: JBBMFH010000017_1_95

55. 3-oxoacyl-[acyl-carrier-protein] synthase (n-C12:1) (rxn07997_c0), EC 2.3.1.179, 2.3.1.41
   H+ + Malonyl-acyl-carrierprotein- + cis-dec-3-enoyl-[acyl-carrier protein] -> CO2 + ACP + 3-oxo-cis-dodec-5-enoyl-[acyl-carrier protein]  (cytosol)
   Genes: JBBMFH010000001_1_367 or JBBMFH010000002_1_161 or JBBMFH010000014_1_54

56. 3-oxoacyl-[acyl-carrier-protein] reductase (n-C12:1) (rxn07987_c0), EC 1.1.1.100
   H+ + NADPH + 3-oxo-cis-dodec-5-enoyl-[acyl-carrier protein] <-> NADP + (R)-3-hydroxy-cis-dodec-5-enoyl-[acyl-carrier protein]  (cytosol)
   Genes: JBBMFH010000002_1_159 or JBBMFH010000014_1_55

57. 3-hydroxyacyl-[acyl-carrier-protein] dehydratase (n-C12:1) (rxn07976_c0), EC 4.2.1.59
   (R)-3-hydroxy-cis-dodec-5-enoyl-[acyl-carrier protein] -> H2O + trans-3-cis-5-dodecenoyl-[acyl-carrier protein]  (cytosol)
   Genes: JBBMFH010000002_1_48 or JBBMFH010000023_1_52

58. enoyl-[acyl-carrier-protein] reductase (NADH) (n-C12:1) (rxn08386_c0), EC 1.3.1.9
   H+ + NADH + trans-3-cis-5-dodecenoyl-[acyl-carrier protein] <-> NAD + cis-dodec-5-enoyl-[acyl-carrier protein]  (cytosol)
   Genes: JBBMFH010000017_1_95

59. 3-oxoacyl-[acyl-carrier-protein] synthase (n-C14:1) (rxn07998_c0), EC 2.3.1.179, 2.3.1.41
   H+ + Malonyl-acyl-carrierprotein- + cis-dodec-5-enoyl-[acyl-carrier protein] -> CO2 + ACP + 3-oxo-cis-myristol-7-eoyl-[acyl-carrier protein]  (cytosol)
   Genes: JBBMFH010000001_1_367 or JBBMFH010000002_1_161 or JBBMFH010000014_1_54

60. 3-oxoacyl-[acyl-carrier-protein] reductase (n-C14:1) (rxn07989_c0), EC 1.1.1.100
   H+ + NADPH + 3-oxo-cis-myristol-7-eoyl-[acyl-carrier protein] <-> NADP + (R)-3-hydroxy-cis-myristol-7-eoyl-[acyl-carrier protein]  (cytosol)
   Genes: JBBMFH010000002_1_159 or JBBMFH010000014_1_55

61. 3-hydroxyacyl-[acyl-carrier-protein] dehydratase (n-C14:1) (rxn07977_c0), EC 4.2.1.59
   (R)-3-hydroxy-cis-myristol-7-eoyl-[acyl-carrier protein] -> H2O + trans-3-cis-7-myristoleoyl-[acyl-carrier protein]  (cytosol)
   Genes: JBBMFH010000002_1_48 or JBBMFH010000023_1_52

62. enoyl-[acyl-carrier-protein] reductase (NADH) (n-C14:1) (rxn08390_c0), EC 1.3.1.9
   H+ + NADH + trans-3-cis-7-myristoleoyl-[acyl-carrier protein] <-> NAD + Tetradecenoyl-ACP  (cytosol)
   Genes: JBBMFH010000017_1_95

63. 3-oxoacyl-[acyl-carrier-protein] synthase (n-C16:1) (rxn08000_c0), EC 2.3.1.179, 2.3.1.41
   H+ + Malonyl-acyl-carrierprotein- + Tetradecenoyl-ACP -> CO2 + ACP + 3-oxo-cis-palm-9-eoyl-[acyl-carrier protein]  (cytosol)
   Genes: JBBMFH010000001_1_367 or JBBMFH010000002_1_161 or JBBMFH010000014_1_54

64. 3-oxoacyl-[acyl-carrier-protein] reductase (n-C16:1) (rxn07991_c0), EC 1.1.1.100
   H+ + NADPH + 3-oxo-cis-palm-9-eoyl-[acyl-carrier protein] <-> NADP + (R)-3-hydroxy-cis-palm-9-eoyl-[acyl-carrier protein]  (cytosol)
   Genes: JBBMFH010000002_1_159 or JBBMFH010000014_1_55

65. 3-hydroxyacyl-[acyl-carrier-protein] dehydratase (n-C16:1) (rxn07978_c0), EC 4.2.1.59
   (R)-3-hydroxy-cis-palm-9-eoyl-[acyl-carrier protein] -> H2O + trans-3-cis-9-palmitoleoyl-[acyl-carrier protein]  (cytosol)
   Genes: JBBMFH010000002_1_48 or JBBMFH010000023_1_52

66. enoyl-[acyl-carrier-protein] reductase (NADH) (n-C16:1) (rxn08394_c0), EC 1.3.1.9
   H+ + NADH + trans-3-cis-9-palmitoleoyl-[acyl-carrier protein] <-> NAD + Hexadecenoyl-ACP  (cytosol)
   Genes: JBBMFH010000017_1_95

67. 3-oxoacyl-[acyl-carrier-protein] synthase (n-C18:1) (rxn08002_c0), EC 2.3.1.179, 2.3.1.41
   H+ + Malonyl-acyl-carrierprotein- + Hexadecenoyl-ACP -> CO2 + ACP + 3-oxo-cis-vacc-11-enoyl-[acyl-carrier protein]  (cytosol)
   Genes: JBBMFH010000001_1_367 or JBBMFH010000002_1_161 or JBBMFH010000014_1_54

68. 3-oxoacyl-[acyl-carrier-protein] reductase (n-C18:1) (rxn07993_c0), EC 1.1.1.100
   H+ + NADPH + 3-oxo-cis-vacc-11-enoyl-[acyl-carrier protein] <-> NADP + (R)-3-hydroxy-cis-vacc-11-enoyl-[acyl-carrier protein]  (cytosol)
   Genes: JBBMFH010000002_1_159 or JBBMFH010000014_1_55

69. 3-hydroxyacyl-[acyl-carrier-protein] dehydratase (n-C18:1) (rxn07980_c0), EC 4.2.1.59
   (R)-3-hydroxy-cis-vacc-11-enoyl-[acyl-carrier protein] -> H2O + trans-3-cis-11-vacceoyl-[acyl-carrier protein]  (cytosol)
   Genes: JBBMFH010000002_1_48 or JBBMFH010000023_1_52

70. enoyl-[acyl-carrier-protein] reductase (NADH) (n-C18:1) (rxn08398_c0), EC 1.3.1.9
   H+ + NADH + trans-3-cis-11-vacceoyl-[acyl-carrier protein] <-> NAD + Octadecenoyl-ACP  (cytosol)
   Genes: JBBMFH010000017_1_95

71. b-ketoacyl synthetase (Iso-C14:0) (rxn13667_c0), EC 2.3.1.179, 2.3.1.41
   12 H+ + 8 NADPH + 4 Malonyl-acyl-carrierprotein- + Iso-C6:0 ACP -> 4 H2O + 4 CO2 + 8 NADP + 4 ACP + Iso-C14:0 ACP  (cytosol)
   Genes: JBBMFH010000001_1_367 or JBBMFH010000002_1_161 or JBBMFH010000014_1_54

72. b-ketoacyl synthetase (Iso-C15:0) (rxn13668_c0), EC 2.3.1.179, 2.3.1.41
   12 H+ + 8 NADPH + 4 Malonyl-acyl-carrierprotein- + Iso-C7:0 ACP -> 4 H2O + 4 CO2 + 8 NADP + 4 ACP + iso-C15:0 ACP  (cytosol)
   Genes: JBBMFH010000001_1_367 or JBBMFH010000002_1_161 or JBBMFH010000014_1_54

73. b-ketoacyl synthetase (C15:0) (rxn13669_c0), EC 2.3.1.179, 2.3.1.41
   15 H+ + 10 NADPH + 5 Malonyl-acyl-carrierprotein- + Fatty Acid (n-C5:0 ACP) -> 5 H2O + 5 CO2 + 10 NADP + 5 ACP + pentadecanoyl-ACP (n-C15:0ACP)  (cytosol)
   Genes: JBBMFH010000001_1_367 or JBBMFH010000002_1_161 or JBBMFH010000014_1_54

74. b-ketoacyl synthetase (Iso-C16:0) (rxn13671_c0), EC 2.3.1.179, 2.3.1.41
   15 H+ + 10 NADPH + 5 Malonyl-acyl-carrierprotein- + Iso-C6:0 ACP -> 5 H2O + 5 CO2 + 10 NADP + 5 ACP + Iso-C16:0 ACP  (cytosol)
   Genes: JBBMFH010000001_1_367 or JBBMFH010000002_1_161 or JBBMFH010000014_1_54

75. b-ketoacyl synthetase (C17:0) (rxn13673_c0), EC 2.3.1.179, 2.3.1.41
   18 H+ + 12 NADPH + 6 Malonyl-acyl-carrierprotein- + Fatty Acid (n-C5:0 ACP) -> 6 H2O + 6 CO2 + 12 NADP + 6 ACP + heptadecanoyl-ACP (n-C17:0ACP)  (cytosol)
   Genes: JBBMFH010000001_1_367 or JBBMFH010000002_1_161 or JBBMFH010000014_1_54

Genes: JBBMFH010000013_1_19, JBBMFH010000017_1_95, JBBMFH010000002_1_48, JBBMFH010000023_1_52, JBBMFH010000002_1_159, JBBMFH010000014_1_55, JBBMFH010000001_1_367, JBBMFH010000002_1_157, JBBMFH010000002_1_161, JBBMFH010000014_1_54